Riboflavin metabolism in Secundilactobacillus paracollinoides
Subsystem of Lactobacillus paracollinoides strain TMW 1.1979 (Tjmoutinho/Lactobacillus), a genome-scale metabolic model of Secundilactobacillus paracollinoides. It holds 8 reactions and 7 genes.
The model file names no subsystems; reactions are grouped by the subsystem or pathway that their identifiers have in BiGG, VMH, KEGG or MetaCyc, so a group may be only a fragment of its pathway.

1. D-ribulose 5-phosphate formate-lyase (L-3,4-dihydroxybutan-2-one 4-phosphate-forming), EC 4.1.99.12
   D-Ribulose5-phosphate -> Formate + H+ + 3-4-dihydroxy-2-butanone4-phosphate  (cytosol)
   Genes: 240427_._19_._peg_._879 and 240427_._19_._peg_._879

2. 5-amino-6-(D-ribitylamino)uracil butanedionetransferase, EC 2.5.1.78
   4--1-D-Ribitylamino-5-aminouracil + 3-4-dihydroxy-2-butanone4-phosphate <-> 2 H2O + Phosphate + H+ + 6-7-Dimethyl-8--1-D-ribityllumazine  (cytosol)
   Genes: 240427_._19_._peg_._878

3. 6,7-Dimethyl-8-(1-D-ribityl)lumazine:6,7-dimethyl-8-(1-D-ribityl)lumazine 2,3-butanediyltransferase, EC 2.5.1.9
   H+ + 2 6-7-Dimethyl-8--1-D-ribityllumazine -> Riboflavin + 4--1-D-Ribitylamino-5-aminouracil  (cytosol)
   Genes: 240427_._19_._peg_._880

4. ATP:riboflavin 5'-phosphotransferase, EC 2.7.1.26
   ATP + Riboflavin <-> ADP + FMN + H+  (cytosol)
   Genes: (240427_._19_._peg_._2362 or 240427_._19_._peg_._857) and (240427_._19_._peg_._2362 or 240427_._19_._peg_._857)

5. ATP:FMN adenylyltransferase, EC 2.7.7.2
   ATP + FMN -> PPi + FAD  (cytosol)
   Genes: (240427_._19_._peg_._2362 or 240427_._19_._peg_._857) and (240427_._19_._peg_._2362 or 240427_._19_._peg_._857)

6. GTP 7,8-8,9-dihydrolase (diphosphate-forming), EC 3.5.4.25
   3 H2O + GTP -> PPi + Formate + 3 H+ + 2,5-Diamino-6-(5'-phosphoribosylamino)-4-pyrimidineone  (cytosol)
   Genes: 240427_._19_._peg_._879

7. 2,5-Diamino-6-hydroxy-4-(5-phosphoribosylamino)-pyrimidine 2-aminohydrolase, EC 3.5.4.26
   H2O + H+ + 2,5-Diamino-6-(5'-phosphoribosylamino)-4-pyrimidineone -> NH3 + 5-Amino-6--5-phosphoribosylaminouracil  (cytosol)
   Genes: (240427_._19_._peg_._881 and 240427_._19_._peg_._881) or 240427_._19_._peg_._1276

8. 5-amino-6-(5-phosphoribitylamino)uracil:NADP+ 1'-oxidoreductase, EC 1.1.1.193
   NADP + 5-Amino-6--5-phosphoribitylaminouracil <-> NADPH + H+ + 5-Amino-6--5-phosphoribosylaminouracil  (cytosol)
   Genes: 240427_._19_._peg_._881 or 240427_._19_._peg_._881